# Cardiolipin Biosynthesis CL(10:0/21:0/i-22:0/a-25:0) (SMP0179096, PW180788)

Organism: Homo sapiens
Category: Metabolic

## Summary
Cardiolipin (CL) is an important component of the inner mitochondrial membrane where it constitutes about 20% of the total lipid composition. It is essential for the optimal function of numerous enzymes that are involved in mitochondrial energy metabolism (Wikipedia). Cardiolipin biosynthesis occurs mainly in the mitochondria, but there also exists an alternative synthesis route for CDP-diacylglycerol that takes place in the endoplasmic reticulum. This second route may supplement this pathway. All membrane-localized enzymes are coloured dark green in the image. First, dihydroxyacetone phosphate (or glycerone phosphate) from glycolysis is used by the cytosolic enzyme glycerol-3-phosphate dehydrogenase [NAD(+)] to synthesize sn-glycerol 3-phosphate. Second, the mitochondrial outer membrane enzyme glycerol-3-phosphate acyltransferase esterifies an acyl-group to the sn-1 position of sn-glycerol 3-phosphate to form 1-acyl-sn-glycerol 3-phosphate (lysophosphatidic acid or LPA). Third, the enzyme 1-acyl-sn-glycerol-3-phosphate acyltransferase converts LPA into phosphatidic acid (PA or 1,2-diacyl-sn-glycerol 3-phosphate) by esterifying an acyl-group to the sn-2 position of the glycerol backbone. PA is then transferred to the inner mitochondrial membrane to continue cardiolipin synthesis. Fourth, magnesium-dependent phosphatidate cytidylyltransferase catalyzes the conversion of PA into CDP-diacylglycerol. Fifth, CDP-diacylglycerol--glycerol-3-phosphate 3-phosphatidyltransferase synthesizes phosphatidylglycerophosphate (PGP). Sixth, phosphatidylglycerophosphatase and protein-tyrosine phosphatase dephosphorylates PGP to form phosphatidylglycerol (PG). Last, cardiolipin synthase catalyzes the synthesis of cardiolipin by transferring a phosphatidyl group from a second CDP-diacylglycerol to PG. It requires a divalent metal cation cofactor.

## Proteins
Glycerol-3-phosphate dehydrogenase [NAD(+)], cytoplasmic (GPD1, P21695); 1-Acyl-sn-glycerol-3-phosphate acyltransferase epsilon (AGPAT5, Q9NUQ2); Phosphatidate cytidylyltransferase 2 (CDS2, O95674); CDP-diacylglycerol--glycerol-3-phosphate 3-phosphatidyltransferase, mitochondrial (PGS1, Q32NB8); Phosphatidylglycerophosphatase and protein-tyrosine phosphatase 1 (PTPMT1, Q8WUK0); Cardiolipin synthase (CRLS1, Q9UJA2); Glycerol-3-phosphate acyltransferase

## Genes in the diagram
GPAM

## Metabolites
CDP-DG(i-22:0/a-25:0); Coenzyme A; Cytidine monophosphate; Cytidine triphosphate; Decanoyl-CoA; Dihydroxyacetone phosphate; Glycerol 3-phosphate; Heneicosanoyl-CoA; Hydrogen Ion; LysoPA(10:0/0:0); NAD; NADH; PA(10:0/21:0); PG(16:0/16:0); Phosphate; Pyrophosphate; Water

## Reactions among these elements
1. Dihydroxyacetone phosphate + NADH => Glycerol 3-phosphate + NAD; catalysed by Glycerol-3-phosphate dehydrogenase [NAD(+)], cytoplasmic (GPD1)
2. Decanoyl-CoA + Glycerol 3-phosphate => Coenzyme A + LysoPA(10:0/0:0); catalysed by Glycerol-3-phosphate acyltransferase (GPAM), glycerol-3-phosphate acyltransferase
3. LysoPA(10:0/0:0) + Heneicosanoyl-CoA => Coenzyme A + PA(10:0/21:0); catalysed by 1-Acyl-sn-glycerol-3-phosphate acyltransferase epsilon

## References
PMID 16678169, PMID 21173190, PMID 22409430, PMID 18238778, PMID 16460752, PMID 24549054, PMID 7772607, PMID 14702039, PMID 17974005